# De Novo Triacylglycerol Biosynthesis TG(14:1(9Z)/20:4(5Z,8Z,11Z,14Z)/24:1(15Z)) (SMP0088689, PW089708)

Organism: Rattus norvegicus
Category: Metabolic

## Reactions and transport
1. NADH + Dihydroxyacetone phosphate + Hydrogen Ion => NAD + Glycerol 3-phosphate; catalysed by Glycerol-3-phosphate dehydrogenase [NAD(+)], cytoplasmic (Gpd1l)
2. Myristoleoyl-CoA + Glycerol 3-phosphate => Coenzyme A + LPA(14:1(9Z)/0:0); catalysed by Glycerol-3-phosphate acyltransferase 2, mitochondrial (Gpat2)
3. Transport: LPA(14:1(9Z)/0:0) [Mitochondrial Outer Membrane] => LPA(14:1(9Z)/0:0) [Endoplasmic Reticulum Membrane]
4. Arachidonyl-CoA + LPA(14:1(9Z)/0:0) => Coenzyme A + PA(14:1(9Z)/20:4(5Z,8Z,11Z,14Z)); catalysed by 1-acylglycerol-3-phosphate O-acyltransferase 1
5. Water + PA(14:1(9Z)/20:4(5Z,8Z,11Z,14Z)) => DG(14:1(9Z)/20:4(5Z,8Z,11Z,14Z)/0:0) + Phosphate; catalysed by Lipin 2
6. Nervonoyl-CoA + DG(14:1(9Z)/20:4(5Z,8Z,11Z,14Z)/0:0) => Coenzyme A + TG(14:1(9Z)/20:4(5Z,8Z,11Z,14Z)/24:1(15Z)); catalysed by Diacylglycerol O-acyltransferase (Dgat1)

## Linked pathways
Glycolysis via Dihydroxyacetone phosphate

## Proteins
Glycerol-3-phosphate dehydrogenase [NAD(+)] (Gpd1l, D3ZAP9); Glycerol-3-phosphate acyltransferase 2, mitochondrial (Gpat2, D3ZI76); 1-acylglycerol-3-phosphate O-acyltransferase 1; Lipin 2; Diacylglycerol O-acyltransferase 1 (Dgat1, Q9ERM3)

## Metabolites
Arachidonyl-CoA; Coenzyme A; DG(14:1(9Z)/20:4(5Z,8Z,11Z,14Z)/0:0); Dihydroxyacetone phosphate; Glycerol 3-phosphate; Hydrogen Ion; LPA(14:1(9Z)/0:0); Myristoleoyl-CoA; NAD; NADH; Nervonoyl-CoA; PA(14:1(9Z)/20:4(5Z,8Z,11Z,14Z)); Phosphate; TG(14:1(9Z)/20:4(5Z,8Z,11Z,14Z)/24:1(15Z)); Water

## Summary
A triglyceride (TG, triacylglycerol, TAG, or triacylglyceride) is an ester derived from glycerol and three fatty acids. Triglycerides are the main constituents of body fat in humans and other animals, as well as vegetable fat. They are also present in the blood to enable the bidirectional transference of adipose fat and blood glucose from the liver, and are a major component of human skin oils (Wikipedia). De novo biosynthesis of triglycerides is also known as the phosphatidic acid pathway, and it is mainly associated with the liver and adipose tissue. All membrane-localized enzymes are coloured dark green in the image. First, dihydroxyacetone phosphate (or glycerone phosphate) from glycolysis is used by the cytosolic enzyme glycerol-3-phosphate dehydrogenase [NAD(+)] to synthesize sn-glycerol 3-phosphate. Second, the mitochondrial outer membrane enzyme glycerol-3-phosphate acyltransferase esterifies an acyl-group to the sn-1 position of sn-glycerol 3-phosphate to form 1-acyl-sn-glycerol 3-phosphate (lysophosphatidic acid or LPA). The next three steps are localized to the endoplasmic reticulum membrane. The enzyme 1-acyl-sn-glycerol-3-phosphate acyltransferase converts LPA into phosphatidic acid (1,2-diacyl-sn-glycerol 3-phosphate) by esterifying an acyl-group to the sn-2 position of the glycerol backbone. Next, magnesium-dependent phosphatidate phosphatase catalyzes the conversion of phosphatidic acid into diacylglycerol. Last, the enzyme diacylglycerol O-acyltransferase synthesizes triacylglycerol from diacylglycerol and a fatty acyl-CoA.